One subsystem of Serinicoccus-marinus (paromita98/RECONSTRUCTION-OF-GENOME-SCALE-METABOLIC-MODEL), a genome-scale metabolic model of Serinicoccus marinus: 9 reactions and 1 gene.

- 7 Isopentenyldiphosphate + trans,trans,cis-Geranylgeranyl diphosphate → 7 PPi + 7 H+ + Bactoprenyl diphosphate in the cytosol. (2E,6E)-farnesyl-diphosphate:isopentenyl-diphosphate cistransferase (adding 8 isopentenyl units) (EC 2.5.1.31), no gene assigned.
- H2O + Bactoprenyl diphosphate → Phosphate + 2 H+ + Undecaprenylphosphate in the cytosol. Undecaprenyl-diphosphate phosphohydrolase (EC 3.6.1.27), encoded by NZ_CP043808_1_826149_826931.
- H+ + Isopentenyldiphosphate + trans,trans,cis-Geranylgeranyl diphosphate → PPi + ditrans,dicis-Pentaprenyl diphosphate in the cytosol. trans,trans,cis-geranylgeranyl-diphosphate:isopentenyl-diphosphate (EC 2.5.1.31), no gene assigned.
- Isopentenyldiphosphate + ditrans,dicis-Pentaprenyl diphosphate → PPi + H+ + ditrans,tricis-Hexaprenyl diphosphate in the cytosol. ditrans,dicis-pentaprenyl-diphosphate:isopentenyl-diphosphate (EC 2.5.1.31), no gene assigned.
- Isopentenyldiphosphate + ditrans,tricis-Hexaprenyl diphosphate → PPi + H+ + ditrans,tetracis-Heptaprenyl diphosphate in the cytosol. ditrans,tricis-hexaprenyl-diphosphate:isopentenyl-diphosphate (EC 2.5.1.31), no gene assigned.
- Isopentenyldiphosphate + ditrans,tetracis-Heptaprenyl diphosphate → PPi + H+ + ditrans,pentacis-Octaprenyl diphosphate in the cytosol. ditrans,tetracis-heptaprenyl-diphosphate:isopentenyl-diphosphate (EC 2.5.1.31), no gene assigned.
- Isopentenyldiphosphate + ditrans,pentacis-Octaprenyl diphosphate → PPi + H+ + ditrans,hexacis-Nonaprenyl diphosphate in the cytosol. ditrans,pentacis-octaprenyl-diphosphate:isopentenyl-diphosphate (EC 2.5.1.31), no gene assigned.
- Isopentenyldiphosphate + ditrans,hexacis-Nonaprenyl diphosphate → PPi + 3 H+ + all trans Decaprenyl diphosphate in the cytosol. ditrans,hexacis-nonaprenyl-diphosphate:isopentenyl-diphosphate (EC 2.5.1.31), no gene assigned.
- Isopentenyldiphosphate + all trans Decaprenyl diphosphate → PPi + H+ + Bactoprenyl diphosphate in the cytosol. Di-trans-poly-cis-decaprenylcistransferase (EC 2.5.1.31), no gene assigned.

Subsystem: di-trans,poly-cis-undecaprenyl phosphate biosynthesis